# Cysteine and methionine metabolism - Streptococcus suis YB51 (serotype 3)
KEGG pathway ssuy00270
Organism: Streptococcus suis YB51 (serotype 3) (Prokaryotes > Bacteria > Bacilli > Streptococcus)
Genes are placed on KEGG's reference pathway by orthology. The organism may not use every step.
Class: Metabolism > Amino acid metabolism

Cysteine and methionine are sulfur-containing amino acids. Cysteine is synthesized from serine through different pathways in different organism groups. In bacteria and plants, cysteine is converted from serine (via acetylserine) by transfer of hydrogen sulfide. In animals, methionine-derived homocysteine is used as sulfur source and its condensation product with serine (cystathionine) is converted to cysteine. Cysteine is metabolized to pyruvate in multiple routes. Methionine is an essential amino acid, which animals cannot synthesize. In bacteria and plants, methionine is synthesized from aspartate. S-Adenosylmethionine (SAM), synthesized from methionine and ATP, is a methyl group donor in many important transfer reactions including DNA methylation for regulation of gene expression. SAM may also be used to regenerate methionine in the methionine salvage pathway.

## Methionine biosynthesis, aspartate => homoserine => methionine (module M00017, complete in this genome)
Step 1: L-Aspartate => 4-Phospho-L-aspartate. ATP + L-Aspartate <=> ADP + 4-Phospho-L-aspartate (R00480, EC 2.7.2.4). Catalysed by aspartate kinase: YB51_8135.
Step 2: 4-Phospho-L-aspartate => L-Aspartate 4-semialdehyde. L-Aspartate 4-semialdehyde + Orthophosphate + NADP+ <=> 4-Phospho-L-aspartate + NADPH + H+ (R02291, EC 1.2.1.11). Catalysed by aspartate-semialdehyde dehydrogenase: YB51_4325.
Step 3: L-Aspartate 4-semialdehyde <=> L-Homoserine. L-Homoserine + NAD+ <=> L-Aspartate 4-semialdehyde + NADH + H+ (R01773, EC 1.1.1.3). Catalysed by homoserine dehydrogenase: YB51_4630. Alternatively: L-Homoserine + NADP+ <=> L-Aspartate 4-semialdehyde + NADPH + H+ (R01775, EC 1.1.1.3). Catalysed by homoserine dehydrogenase: YB51_4630.
Step 4: L-Homoserine <=> O-Succinyl-L-homoserine. Succinyl-CoA + L-Homoserine <=> CoA + O-Succinyl-L-homoserine (R01777, EC 2.3.1.46). Catalysed by homoserine O-succinyltransferase/O-acetyltransferase: YB51_3375.
Step 5: O-Succinyl-L-homoserine => L-Cystathionine. O-Succinyl-L-homoserine + L-Cysteine <=> L-Cystathionine + Succinate (R03260, EC 2.5.1.48). Catalysed by cystathionine gamma-synthase: YB51_6910.
Step 6: From the product of step 3: L-Homoserine => O-Phospho-L-homoserine. ATP + L-Homoserine <=> ADP + O-Phospho-L-homoserine (R01771, EC 2.7.1.39). Catalysed by homoserine kinase: YB51_4635.
Step 7: O-Phospho-L-homoserine => L-Cystathionine. Reaction R13363. No gene is listed for this step.
Step 8: L-Cystathionine => L-Homocysteine. L-Cystathionine + H2O <=> L-Homocysteine + Ammonia + Pyruvate (R01286, EC 4.4.1.13). Catalysed by cysteine-S-conjugate beta-lyase: YB51_6905.
Step 9: L-Homocysteine => L-Methionine. 5-Methyltetrahydropteroyltri-L-glutamate + L-Homocysteine <=> Tetrahydropteroyltri-L-glutamate + L-Methionine (R04405, EC 2.1.1.14). Catalysed by 5-methyltetrahydropteroyltriglutamate--homocysteine methyltransferase: YB51_7970.

## Cysteine biosynthesis, serine => cysteine (module M00021, complete in this genome)
Step 1: L-Serine <=> O-Acetyl-L-serine. L-Serine + Acetyl-CoA <=> O-Acetyl-L-serine + CoA (R00586, EC 2.3.1.30). Catalysed by serine O-acetyltransferase: YB51_8735.
Step 2: O-Acetyl-L-serine + Hydrogen sulfide => L-Cysteine. O-Acetyl-L-serine + Hydrogen sulfide <=> L-Cysteine + Acetate (R00897, EC 2.5.1.47). Catalysed by cysteine synthase: YB51_2115.

## Cysteine biosynthesis, methionine => cysteine (module M00609, partly present)
Step 1: L-Methionine => S-Adenosyl-L-methionine. Orthophosphate + Diphosphate + S-Adenosyl-L-methionine <=> ATP + L-Methionine + H2O (R00177, EC 2.5.1.6). Catalysed by S-adenosylmethionine synthetase: YB51_7220.
Step 2: S-Adenosyl-L-methionine => S-Adenosyl-L-homocysteine. Reaction R10404. No gene is listed for this step.
Step 3: S-Adenosyl-L-homocysteine => S-Ribosyl-L-homocysteine. S-Adenosyl-L-homocysteine + H2O <=> S-Ribosyl-L-homocysteine + Adenine (R00194, EC 3.2.2.9). Catalysed by adenosylhomocysteine nucleosidase: YB51_7015.
Step 4: S-Ribosyl-L-homocysteine => L-Homocysteine. S-Ribosyl-L-homocysteine <=> (S)-4,5-Dihydroxypentane-2,3-dione + L-Homocysteine (R01291, EC 4.4.1.21). Catalysed by S-ribosylhomocysteine lyase: YB51_2045.
Step 5: L-Homocysteine => L-Cystathionine. Reaction R10305. No gene is listed for this step.
Step 6: L-Cystathionine <=> L-Cysteine. Reaction R01001. No gene is listed for this step.

## Further reactions
- 5'-Methylthioadenosine => 5-Methylthio-D-ribose. 5'-Methylthioadenosine + H2O <=> Adenine + 5-Methylthio-D-ribose (R01401, EC 3.2.2.9). Catalysed by adenosylhomocysteine nucleosidase: YB51_7015.
- Methanethiol => L-Methionine. O-Acetyl-L-homoserine + Methanethiol <=> L-Methionine + Acetate (R00651, EC 2.5.1.49). Catalysed by O-acetylhomoserine (thiol)-lyase: YB51_5255.
- L-Homoserine => O-Acetyl-L-homoserine. Acetyl-CoA + L-Homoserine <=> CoA + O-Acetyl-L-homoserine (R01776, EC 2.3.1.31). Catalysed by homoserine O-succinyltransferase/O-acetyltransferase: YB51_3375.
- O-Acetyl-L-homoserine => L-Homocysteine. O-Acetyl-L-homoserine + Hydrogen sulfide <=> L-Homocysteine + Acetate (R01287, EC 2.5.1.49). Catalysed by O-acetylhomoserine (thiol)-lyase: YB51_5255.
- O-Acetyl-L-homoserine => L-Homocysteine. O-Acetyl-L-homoserine + Thiosulfate + Thioredoxin + H+ <=> L-Homocysteine + Sulfite + Thioredoxin disulfide + Acetate (R02026). Catalysed by cystathionine gamma-synthase: YB51_6910; O-acetylhomoserine (thiol)-lyase: YB51_5255.
- O-Acetyl-L-homoserine => L-Cystathionine. O-Acetyl-L-homoserine + L-Cysteine <=> L-Cystathionine + Acetate (R03217, EC 2.5.1.48). Catalysed by cystathionine gamma-synthase: YB51_6910.
- O-Succinyl-L-homoserine => 2-Oxobutanoate. O-Succinyl-L-homoserine + H2O <=> 2-Oxobutanoate + Succinate + Ammonia (R00999, EC 2.5.1.48). Catalysed by cystathionine gamma-synthase: YB51_6910.
- 2-Oxobutanoate <=> (S)-2-Aminobutanoate. (S)-2-Aminobutanoate + 2-Oxoglutarate <=> 2-Oxobutanoate + L-Glutamate (R10991, EC 2.6.1.42). Catalysed by branched-chain amino acid aminotransferase: YB51_4480.
- (S)-2-Aminobutanoate => gamma-L-Glutamyl-L-2-aminobutyrate. ATP + L-Glutamate + (S)-2-Aminobutanoate <=> ADP + Orthophosphate + gamma-L-Glutamyl-L-2-aminobutyrate (R10993, EC 6.3.2.2). Catalysed by glutamate---cysteine ligase: YB51_8925.
- O-Succinyl-L-homoserine => L-Homocysteine. O-Succinyl-L-homoserine + Hydrogen sulfide <=> L-Homocysteine + Succinate (R01288, EC 2.5.1.48). Catalysed by cystathionine gamma-synthase: YB51_6910.
- L-Cysteine <=> Pyruvate. L-Cysteine + H2O <=> Hydrogen sulfide + Pyruvate + Ammonia (R00782, EC 4.4.1.13). Catalysed by cysteine-S-conjugate beta-lyase: YB51_6905.
- Mercaptopyruvate => 3-Mercaptolactate. 3-Mercaptolactate + NAD+ <=> Mercaptopyruvate + NADH + H+ (R03104, EC 1.1.1.27). Catalysed by L-lactate dehydrogenase: YB51_5440.
- L-Cystine => Thiocysteine. L-Cystine + H2O <=> Pyruvate + Ammonia + Thiocysteine (R02408, EC 4.4.1.13). Catalysed by cysteine-S-conjugate beta-lyase: YB51_6905.
- L-Serine => Dehydroalanine. L-Serine <=> Dehydroalanine + H2O (R00590, EC 4.3.1.17). Catalysed by L-serine dehydratase: YB51_9870, YB51_9875.
- O-Phospho-L-serine <=> 3-Phosphonooxypyruvate. O-Phospho-L-serine + 2-Oxoglutarate <=> 3-Phosphonooxypyruvate + L-Glutamate (R04173, EC 2.6.1.52). Catalysed by phosphoserine aminotransferase: YB51_4090.
- 3-Phosphonooxypyruvate <=> 3-Phospho-D-glycerate. 3-Phospho-D-glycerate + NAD+ <=> 3-Phosphonooxypyruvate + NADH + H+ (R01513, EC 1.1.1.95). Catalysed by D-3-phosphoglycerate dehydrogenase / 2-oxoglutarate reductase: YB51_4100.
- O-Phospho-L-serine => L-Cysteine. O-Phospho-L-serine + Hydrogen sulfide <=> L-Cysteine + Orthophosphate (R07274, EC 2.5.1.47). Catalysed by cysteine synthase: YB51_2115.
- L-Methionine S-oxide => L-Methionine. L-Methionine + Thioredoxin disulfide + H2O <=> L-Methionine S-oxide + Thioredoxin (R02025, EC 1.8.4.14). Catalysed by L-methionine (R)-S-oxide reductase: YB51_7270.

## Modules complete in this genome
- Cysteine biosynthesis, serine => cysteine (M00021)
- Methionine biosynthesis, aspartate => homoserine => methionine (M00017)
